Path2Models BMID000000141769: Carbon fixation in photosynthetic organisms
Organism: Acetobacter pasteurianus IFO 3283-32
18 reactions and 15 genes.
The model assigns no subsystems; reactions are grouped by the KEGG pathway of their KEGG reaction, so a group may be only a fragment of its pathway. Arrows are two-way because the pipeline did not curate directions.

- D-fructofuranose 1,6-bisphosphate(4-) ⇌ D-glyceraldehyde 3-phosphate + glycerone phosphate in the intracellular. D-fructose-1,6-bisphosphate D-glyceraldehyde-3-phosphate-lyase (glycerone-phosphate-forming) (EC 4.1.2.13), encoded by APA32_02600.
- H(+) + NADH(2-) + 3-phosphonato-D-glyceroyl phosphate(4-) ⇌ D-glyceraldehyde 3-phosphate + NAD(+) + phosphate in the intracellular. D-glyceraldehyde-3-phosphate:NAD+ oxidoreductase (phosphorylating) (EC 1.2.1.12, 1.2.1.13, 1.2.1.59), encoded by APA32_00380.
- glycerone phosphate ⇌ D-glyceraldehyde 3-phosphate in the intracellular. D-glyceraldehyde-3-phosphate aldose-ketose-isomerase (EC 5.3.1.1), encoded by APA32_12250.
- sedoheptulose 7-phosphate(2-) + D-glyceraldehyde 3-phosphate ⇌ D-xylulose 5-phosphate(2-) + D-ribose 5-phosphate in the intracellular. Sedoheptulose-7-phosphate:D-glyceraldehyde-3-phosphate glycolaldehyde transferase (EC 2.2.1.1), encoded by APA32_00390 or APA32_23110.
- D-ribulose 5-phosphate(2-) ⇌ D-ribose 5-phosphate in the intracellular. D-ribose-5-phosphate aldose-ketose-isomerase (EC 5.3.1.20, 5.3.1.6), encoded by APA32_23160.
- D-xylulose 5-phosphate(2-) ⇌ D-ribulose 5-phosphate(2-) in the intracellular. D-Ribulose-5-phosphate 3-epimerase (EC 5.1.3.1), encoded by APA32_08750.
- D-xylulose 5-phosphate(2-) + D-erythrose 4-phosphate(2-) ⇌ D-glyceraldehyde 3-phosphate + beta-D-fructofuranose 6-phosphate(2-) in the intracellular. D-Fructose 6-phosphate:D-glyceraldehyde-3-phosphate glycolaldehyde transferase (EC 2.2.1.1), encoded by APA32_00390 or APA32_23110.
- H(+) + 3-phosphonato-D-glyceroyl phosphate(4-) + NADPH ⇌ NADP(+) + D-glyceraldehyde 3-phosphate + phosphate in the intracellular. D-glyceraldehyde-3-phosphate:NADP+ oxidoreductase (phosphorylating) (EC 1.2.1.13, 1.2.1.59), encoded by APA32_00380.
- CO(2) + pyruvate + NADPH ⇌ NADP(+) + (S)-malate in the intracellular. (S)-Malate:NADP+ oxidoreductase(oxaloacetate-decarboxylating) (EC 1.1.1.38, 1.1.1.39, 1.1.1.40, 4.1.1.3), encoded by APA32_01110.
- NAD(+) + (S)-malate ⇌ NADH(2-) + CO(2) + pyruvate in the intracellular. (S)-malate:NAD+ oxidoreductase (decarboxylating) (EC 1.1.1.38, 1.1.1.39, 1.1.1.40, 4.1.1.3), encoded by APA32_01110.
- H(+) + oxaloacetate + phosphate ⇌ CO(2) + H2O + phosphoenolpyruvate in the intracellular. phosphate:oxaloacetate carboxy-lyase (adding phosphate;phosphoenolpyruvate-forming) (EC 4.1.1.31), encoded by APA32_16650.
- CO(2) + ADP + phosphoenolpyruvate ⇌ ATP + oxaloacetate in the intracellular. ATP:oxaloacetate carboxy-lyase (transphosphorylating;phosphoenolpyruvate-forming) (EC 4.1.1.49), encoded by APA32_16650.
- oxaloacetate + L-glutamate ⇌ 2-oxoglutarate + L-aspartate(1-) in the intracellular. L-Aspartate:2-oxoglutarate aminotransferase (EC 2.6.1.1), encoded by APA32_19530 or APA32_19540 or APA32_20750.
- pyruvate + L-glutamate ⇌ 2-oxoglutarate + L-alanine zwitterion in the intracellular. L-Alanine:2-oxoglutarate aminotransferase (EC 2.6.1.2), encoded by APA32_19530 or APA32_19540 or APA32_20750.
- pyruvate + ATP + phosphate ⇌ H(+) + diphosphate(3-) + AMP + phosphoenolpyruvate in the intracellular. ATP:pyruvate,phosphate phosphotransferase (EC 2.7.9.1), encoded by APA32_19100.
- H2O + D-fructofuranose 1,6-bisphosphate(4-) ⇌ beta-D-fructofuranose 6-phosphate(2-) + phosphate in the intracellular. D-Fructose-1,6-bisphosphate 1-phosphohydrolase (EC 3.1.3.11), encoded by APA32_21350.
- D-erythrose 4-phosphate(2-) + glycerone phosphate ⇌ sedoheptulose 1,7-bisphosphate(4-) in the intracellular. Sedoheptulose 1,7-bisphosphate D-glyceraldehyde-3-phosphate-lyase (EC 4.1.2.-, 4.1.2.13), encoded by APA32_02600.
- 3-phosphonato-D-glyceroyl phosphate(4-) + ADP ⇌ 3-phospho-D-glycerate + ATP in the intracellular. ATP:3-phospho-D-glycerate 1-phosphotransferase (EC 2.7.2.3), encoded by APA32_00370.

Genes: APA32_02600, APA32_00380, APA32_12250, APA32_21350, APA32_00370, APA32_00390, APA32_23110, APA32_23160, APA32_08750, APA32_19530, APA32_19540, APA32_20750, APA32_16650, APA32_19100, APA32_01110